A KEGG organism pathway
Organism: Salinarchaeum sp. IM2453 (Prokaryotes > Archaea > Methanobacteriota > Salinarchaeum)
The steps and any description are KEGG's general ones. This genome's genes are matched to them by orthology.

[Reactions]
  3-Oxo-OPC8-CoA => OPC6-CoA. OPC6-CoA + Acetyl-CoA <=> CoA + 3-Oxo-OPC8-CoA (R07891, EC 2.3.1.16). Catalysed by acetyl-CoA acyltransferase: K0C01_09375.
  3-Oxo-OPC6-CoA => OPC4-CoA. OPC4-CoA + Acetyl-CoA <=> CoA + 3-Oxo-OPC6-CoA (R07895, EC 2.3.1.16). Catalysed by acetyl-CoA acyltransferase: K0C01_09375.
  3-Oxo-OPC4-CoA => (+)-7-Isojasmonic acid CoA. (+)-7-Isojasmonic acid CoA + Acetyl-CoA <=> CoA + 3-Oxo-OPC4-CoA (R07899, EC 2.3.1.16). Catalysed by acetyl-CoA acyltransferase: K0C01_09375.

The pathway described above: alpha-Linolenic acid metabolism - Salinarchaeum sp. IM2453
KEGG pathway saim00592
Class: Metabolism > Lipid metabolism
